AGORA2 Streptococcus pneumoniae GA58981: Lysine metabolism
Organism: Streptococcus pneumoniae GA58981
8 reactions and 8 genes.

- L-Aspartate 4-semialdehyde + Pyruvate <-> 4-hydroxy-tetrahydrodipicolinate + Water + proton in the cytosol. 4-hydroxy-tetrahydrodipicolinate synthase, encoded by 1131628.3.1150.peg or 1131628.3.1940.peg.
- 4-hydroxy-tetrahydrodipicolinate + proton + Nicotinamide adenine dinucleotide - reduced <-> Water + Nicotinamide adenine dinucleotide + 2,3,4,5-Tetrahydrodipicolinate in the cytosol. 4-hydroxy-tetrahydrodipicolinate reductase, encoded by 1131628.3.1713.peg.
- L-glutamate + Water + proton + 2,3,4,5-Tetrahydrodipicolinate -> LL-2,6-Diaminoheptanedioate + 2-Oxoglutarate in the cytosol. L,L-diaminopimelate aminotransferase (irreversible), encoded by 1131628.3.2197.peg.
- 2-Oxoglutarate + N6-Acetyl-LL-2,6-diaminoheptanedioate <-> N Acetyl L 2 amino 6 oxopimelate + L-glutamate in the cytosol. Acetyl-L,L-diaminopimelate aminotransferase (EC 2.6.1.-), encoded by 1131628.3.2196.peg. MetaNetX MNXR36038.
- Water + proton + 2,3,4,5-Tetrahydrodipicolinate -> L-2-Amino-6-oxopimelate in the cytosol. 2,3,4,5-Tetrahydrodipicolinate conversion to L-2-Amino-6-oxopimelate (spontaneous), no gene assigned.
- Water + N6-Acetyl-LL-2,6-diaminoheptanedioate -> LL-2,6-Diaminoheptanedioate + Acetate in the cytosol. N-acetyl-L,L-diaminopimelate deacetylase irreversible, encoded by CN47_RS14040.
- meso-2,6-Diaminoheptanedioate + proton -> Carbon dioxide + L-lysine in the cytosol. diaminopimelate decarboxylase (EC 4.1.1.20), encoded by CN47_RS13295. MetaNetX MNXR1430.
- proton + L-lysine -> 1,5-Diaminopentane + Carbon dioxide in the cytosol. lysine decarboxylase (EC 4.1.1.18), encoded by CN47_RS08150. MetaNetX MNXR3346.